Metabolic pathways - Phreatobacter cathodiphilus (part 5 of 8)
KEGG pathway phr01100
Organism: Phreatobacter cathodiphilus (Prokaryotes > Bacteria > Alphaproteobacteria > Phreatobacter)
Derived from the reference map by orthology, which does not show that the pathway is active here.

## NAD biosynthesis, aspartate => quinolinate => NAD (module M00115, partly present)
2. Iminoaspartate <=> Quinolinate. Reaction R04292. No gene is listed for this step.
3. Quinolinate <=> Nicotinate D-ribonucleotide. Reaction R03348. No gene is listed for this step.
4. Nicotinate D-ribonucleotide <=> Deamino-NAD+. ATP + Nicotinate D-ribonucleotide <=> Diphosphate + Deamino-NAD+ (R03005, EC 2.7.7.18). Catalysed by nicotinate-nucleotide adenylyltransferase: C6569_15395.
5. Deamino-NAD+ <=> NAD+. ATP + Deamino-NAD+ + Ammonia <=> AMP + Diphosphate + NAD+ (R00189, EC 6.3.1.5). Catalysed by NAD+ synthase: C6569_15095.

## Benzoate degradation, cyclohexanecarboxylic acid =>pimeloyl-CoA (module M00540, partly present)
1. Cyclohexane-1-carboxylate <=> Cyclohexane-1-carbonyl-CoA. Cyclohexane-1-carboxylate + CoA + ATP <=> Cyclohexane-1-carbonyl-CoA + AMP + Diphosphate (R05620, EC 6.2.1.-). Catalysed by cyclohexanecarboxylate-CoA ligase: C6569_12855.
2. Cyclohexane-1-carbonyl-CoA <=> Cyclohex-1-ene-1-carbonyl-CoA. Cyclohexane-1-carbonyl-CoA + Acceptor <=> Cyclohex-1-ene-1-carbonyl-CoA + Reduced acceptor (R05619, EC 1.3.-.-). Catalysed by cyclohexanecarboxyl-CoA dehydrogenase: C6569_12860.
3. Cyclohex-1-ene-1-carbonyl-CoA <=> 2-Hydroxycyclohexane-1-carbonyl-CoA. Reaction R05600. No gene is listed for this step.
4. 2-Hydroxycyclohexane-1-carbonyl-CoA <=> 2-Oxocyclohexane-1-carbonyl-CoA. 2-Hydroxycyclohexane-1-carbonyl-CoA + NAD+ <=> 2-Oxocyclohexane-1-carbonyl-CoA + NADH + H+ (R05582, EC 1.1.1.-). Catalysed by 2-hydroxycyclohexanecarboxyl-CoA dehydrogenase: C6569_12840.
5. 2-Oxocyclohexane-1-carbonyl-CoA <=> Pimeloyl-CoA. 2-Oxocyclohexane-1-carbonyl-CoA + H2O <=> Pimeloyl-CoA (R05592, EC 3.1.2.-). Catalysed by 2-ketocyclohexanecarboxyl-CoA hydrolase: badI (C6569_12835).

## Semi-phosphorylative Entner-Doudoroff pathway, gluconate => glycerate-3P (module M00308, partly present)
1. D-Gluconic acid <=> 2-Dehydro-3-deoxy-D-gluconate. Reaction R01538. No gene is listed for this step.
2. 2-Dehydro-3-deoxy-D-gluconate <=> 2-Dehydro-3-deoxy-6-phospho-D-gluconate. ATP + 2-Dehydro-3-deoxy-D-gluconate <=> ADP + 2-Dehydro-3-deoxy-6-phospho-D-gluconate (R01541, EC 2.7.1.45). Catalysed by 2-dehydro-3-deoxygluconokinase: C6569_02295.
3. 2-Dehydro-3-deoxy-6-phospho-D-gluconate <=> D-Glyceraldehyde 3-phosphate + Pyruvate (R05605, EC 4.1.2.14). Catalysed by 2-dehydro-3-deoxyphosphogluconate aldolase / (4S)-4-hydroxy-2-oxoglutarate aldolase: C6569_14000.
4. D-Glyceraldehyde 3-phosphate <=> 3-Phospho-D-glyceroyl phosphate. Reaction R01061 (gap), as in step 5 of module M00003.
5. 3-Phospho-D-glyceroyl phosphate <=> 3-Phospho-D-glycerate. Reaction R01512 (pgk), as in step 4 of module M00003.

## CMP-KDO biosynthesis, ribulose-5P => CMP-KDO (module M00063, partly present)
1. D-Ribulose 5-phosphate <=> D-Arabinose 5-phosphate. D-Arabinose 5-phosphate <=> D-Ribulose 5-phosphate (R01530, EC 5.3.1.13). Catalysed by arabinose-5-phosphate isomerase: C6569_13765.
2. D-Arabinose 5-phosphate <=> 3-Deoxy-D-manno-octulosonate 8-phosphate. 3-Deoxy-D-manno-octulosonate 8-phosphate + Orthophosphate <=> Phosphoenolpyruvate + D-Arabinose 5-phosphate + H2O (R03254, EC 2.5.1.55). Catalysed by 2-dehydro-3-deoxyphosphooctonate aldolase (KDO 8-P synthase): C6569_09070.
3. 3-Deoxy-D-manno-octulosonate 8-phosphate <=> 3-Deoxy-D-manno-octulosonate. Reaction R03350. No gene is listed for this step.
4. 3-Deoxy-D-manno-octulosonate <=> CMP-3-deoxy-D-manno-octulosonate. CTP + 3-Deoxy-D-manno-octulosonate <=> Diphosphate + CMP-3-deoxy-D-manno-octulosonate (R03351, EC 2.7.7.38). Catalysed by 3-deoxy-manno-octulosonate cytidylyltransferase (CMP-KDO synthetase): C6569_16500.

## Pantothenate biosynthesis, valine/L-aspartate => pantothenate (module M00119, partly present)
1. L-Valine <=> 3-Methyl-2-oxobutanoic acid. Reaction R01214 (C6569_02505, C6569_03090, C6569_07020), as in step 5 of module M00019.
2. 3-Methyl-2-oxobutanoic acid <=> 2-Dehydropantoate. Reaction R01226. No gene is listed for this step.
3. 2-Dehydropantoate <=> (R)-Pantoate. (R)-Pantoate + NADP+ <=> 2-Dehydropantoate + NADPH + H+ (R02472, EC 1.1.1.169). Catalysed by 2-dehydropantoate 2-reductase: C6569_14645, C6569_21025.
4. New starting compound: L-Aspartate <=> beta-Alanine. Reaction R00489. No gene is listed for this step.
5. (R)-Pantoate + beta-Alanine <=> Pantothenate. ATP + (R)-Pantoate + beta-Alanine <=> AMP + Diphosphate + Pantothenate (R02473, EC 6.3.2.1). Catalysed by pantoate--beta-alanine ligase: C6569_09455.

## Sphingosine biosynthesis (module M00099, partly present)
1. Palmitoyl-CoA <=> 3-Dehydrosphinganine. Palmitoyl-CoA + L-Serine <=> 3-Dehydrosphinganine + CoA + CO2 (R01281, EC 2.3.1.50). Catalysed by serine palmitoyltransferase: C6569_00970.
2. 3-Dehydrosphinganine <=> Sphinganine. Sphinganine + NADP+ <=> 3-Dehydrosphinganine + NADPH + H+ (R02978, EC 1.1.1.102). Catalysed by 3-dehydrosphinganine reductase: C6569_00965.
3. Sphinganine <=> Dihydroceramide. Reaction R06517. No gene is listed for this step.
4. Dihydroceramide <=> N-Acylsphingosine. Dihydroceramide + 2 Ferrocytochrome b5 + Oxygen + 2 H+ <=> N-Acylsphingosine + 2 Ferricytochrome b5 + 2 H2O (R06519, EC 1.14.19.17). Catalysed by sphingolipid 4-desaturase/C4-monooxygenase: C6569_13045.
5. N-Acylsphingosine <=> Sphingosine. Reaction R01494. No gene is listed for this step.

## Isoleucine biosynthesis, pyruvate => 2-oxobutanoate (module M00535, partly present)
1. Pyruvate <=> (R)-2-Methylmalate. Reaction R07399. No gene is listed for this step.
2. (R)-2-Methylmalate <=> 2-Methylmaleate. (R)-2-Methylmalate <=> 2-Methylmaleate + H2O (R03896, EC 4.2.1.35). Catalysed by 3-isopropylmalate/(R)-2-methylmalate dehydratase large subunit: leuC; 3-isopropylmalate/(R)-2-methylmalate dehydratase small subunit: leuD.
3. 2-Methylmaleate <=> D-erythro-3-Methylmalate. 2-Methylmaleate + H2O <=> D-erythro-3-Methylmalate (R03898, EC 4.2.1.35). Catalysed by 3-isopropylmalate/(R)-2-methylmalate dehydratase large subunit: leuC; 3-isopropylmalate/(R)-2-methylmalate dehydratase small subunit: leuD.
4. D-erythro-3-Methylmalate <=> 2-Oxobutanoate. 2-Oxobutanoate + CO2 + NADH + H+ <=> D-erythro-3-Methylmalate + NAD+ (R00994, EC 1.1.1.85). Catalysed by 3-isopropylmalate dehydrogenase: leuB.

## Betaine degradation, bacteria, betaine => pyruvate (module M00975, partly present)
1. Betaine <=> N,N-Dimethylglycine. Reaction R13016. No gene is listed for this step.
2. N,N-Dimethylglycine <=> Sarcosine. Reaction R01564 or R01565 or R13028. No gene is listed for this step.
3. Sarcosine <=> Glycine. Sarcosine + H2O + Oxygen <=> Glycine + Formaldehyde + Hydrogen peroxide (R00610, EC 1.5.3.1). Catalysed by sarcosine oxidase: C6569_03870.
4. Glycine <=> L-Serine. Reaction R00945 (glyA), as in step 1 of module M00140.
5. L-Serine <=> Pyruvate. L-Serine <=> Pyruvate + Ammonia (R00220, EC 4.3.1.19). Catalysed by threonine dehydratase: C6569_04095, C6569_05920, C6569_16370, C6569_18280, ilvA (C6569_21350).

## Hydroxyproline degradation, trans-4-hydroxy-L-proline => 2-oxoglutarate (module M00948, partly present)
1. Hydroxyproline <=> cis-4-Hydroxy-D-proline (R03296, EC 5.1.1.8). Catalysed by 4-hydroxyproline epimerase: C6569_13005.
2. cis-4-Hydroxy-D-proline <=> 1-Pyrroline-4-hydroxy-2-carboxylate. Reaction R11428. No gene is listed for this step.
3. 1-Pyrroline-4-hydroxy-2-carboxylate <=> 2,5-Dioxopentanoate. 1-Pyrroline-4-hydroxy-2-carboxylate + H2O <=> 2,5-Dioxopentanoate + Ammonia (R02280, EC 3.5.4.22). Catalysed by 1-pyrroline-4-hydroxy-2-carboxylate deaminase: C6569_12990.
4. 2,5-Dioxopentanoate <=> 2-Oxoglutarate. 2,5-Dioxopentanoate + NADP+ + H2O <=> 2-Oxoglutarate + NADPH + H+ (R00264, EC 1.2.1.3). Catalysed by aldehyde dehydrogenase (NAD+): C6569_11725, C6569_18930.

## Dimethylsulfoniopropionate (DMSP) degradation, demethylation pathway, DMSP => methanethiol (module M00990, partly present)
1. S,S-Dimethyl-beta-propiothetin <=> 3-(Methylthio)propanoate. Reaction R10333. No gene is listed for this step.
2. 3-(Methylthio)propanoate <=> 3-(Methylthio)propanoyl-CoA. ATP + 3-(Methylthio)propanoate + CoA <=> AMP + Diphosphate + 3-(Methylthio)propanoyl-CoA (R10820, EC 6.2.1.44). Catalysed by 3-(methylthio)propionyl---CoA ligase: C6569_01780, C6569_11880.
3. 3-(Methylthio)propanoyl-CoA <=> 3-(Methylthio)acryloyl-CoA. 3-(Methylthio)propanoyl-CoA + Acceptor <=> 3-(Methylthio)acryloyl-CoA + Reduced acceptor (R11130, EC 1.3.99.41). Catalysed by 3-(methylsulfanyl)propanoyl-CoA dehydrogenase: C6569_01515, C6569_15475.
4. 3-(Methylthio)acryloyl-CoA <=> Methanethiol + Acetaldehyde. 3-(Methylthio)acryloyl-CoA + 2 H2O <=> Acetaldehyde + Methanethiol + CoA + CO2 (R10936, EC 4.2.1.155). Catalysed by (methylthio)acryloyl-CoA hydratase: C6569_04915.

## UDP-MurNAc biosynthesis, anhMurNAc => UDP-MurNAc (module M00996, partly present)
1. 1,6-Anhydro-N-acetyl-beta-muramate <=> N-Acetylmuramic acid 6-phosphate. ATP + 1,6-Anhydro-N-acetyl-beta-muramate + H2O <=> ADP + N-Acetylmuramic acid 6-phosphate (R12755, EC 2.7.1.170). Catalysed by anhydro-N-acetylmuramic acid kinase: C6569_04650.
2. N-Acetylmuramic acid 6-phosphate <=> N-Acetylmuramate. Reaction R11785. No gene is listed for this step.
3. N-Acetylmuramate <=> N-Acetylmuramic acid alpha-1-phosphate. N-Acetylmuramate + ATP <=> N-Acetylmuramic acid alpha-1-phosphate + ADP (R11024, EC 2.7.1.221). Catalysed by N-acetylmuramate 1-kinase: C6569_18760.
4. N-Acetylmuramic acid alpha-1-phosphate <=> UDP-N-acetylmuramate. N-Acetylmuramic acid alpha-1-phosphate + UTP <=> UDP-N-acetylmuramate + Diphosphate (R11025, EC 2.7.7.99). Catalysed by N-acetyl-alpha-D-muramate 1-phosphate uridylyltransferase: C6569_18755.

## C10-C20 isoprenoid biosynthesis, bacteria (module M00364, partly present)
1. Dimethylallyl diphosphate + Isopentenyl diphosphate <=> Geranyl diphosphate. Dimethylallyl diphosphate + Isopentenyl diphosphate <=> Diphosphate + Geranyl diphosphate (R01658, EC 2.5.1.1). Catalysed by farnesyl diphosphate synthase: C6569_21280.
2. Geranyl diphosphate + Isopentenyl diphosphate <=> trans,trans-Farnesyl diphosphate. Geranyl diphosphate + Isopentenyl diphosphate <=> Diphosphate + trans,trans-Farnesyl diphosphate (R02003, EC 2.5.1.10). Catalysed by farnesyl diphosphate synthase: C6569_21280.
3. trans,trans-Farnesyl diphosphate + Isopentenyl diphosphate <=> Geranylgeranyl diphosphate. Reaction R02061. No gene is listed for this step.

## Methionine degradation (module M00035, partly present)
1. L-Methionine <=> S-Adenosyl-L-methionine. Orthophosphate + Diphosphate + S-Adenosyl-L-methionine <=> ATP + L-Methionine + H2O (R00177, EC 2.5.1.6). Catalysed by S-adenosylmethionine synthetase: C6569_01610.
2. S-Adenosyl-L-methionine <=> S-Adenosyl-L-homocysteine. Reaction R04858. No gene is listed for this step.
3. S-Adenosyl-L-homocysteine <=> L-Homocysteine. S-Adenosyl-L-homocysteine + H2O <=> Adenosine + L-Homocysteine (R00192, EC 3.13.2.1). Catalysed by adenosylhomocysteinase: C6569_21130.
4. L-Serine + L-Homocysteine <=> L-Cystathionine. Reaction R01290. No gene is listed for this step.

## UDP-Glc biosynthesis, Glc => UDP-Glc (module M00549, partly present)
1. alpha-D-Glucose <=> alpha-D-Glucose 6-phosphate. Reaction R01786 or R02189. No gene is listed for this step.
2. alpha-D-Glucose 6-phosphate <=> D-Glucose 1-phosphate. D-Glucose 1-phosphate <=> alpha-D-Glucose 6-phosphate (R00959, EC 5.4.2.2). Catalysed by phosphoglucomutase: C6569_13280; phosphomannomutase / phosphoglucomutase: C6569_14430.
3. D-Glucose 1-phosphate <=> UDP-glucose. UTP + D-Glucose 1-phosphate <=> Diphosphate + UDP-glucose (R00289, EC 2.7.7.9). Catalysed by UTP--glucose-1-phosphate uridylyltransferase: C6569_13775.

## Catechol ortho-cleavage, catechol => 3-oxoadipate (module M00568, partly present)
1. Catechol <=> cis,cis-Muconate. Reaction R00817. No gene is listed for this step.
2. cis,cis-Muconate <=> (S)-5-Oxo-2,5-dihydrofuran-2-acetate (R06989, EC 5.5.1.1). Catalysed by muconate cycloisomerase: C6569_04540.
3. (S)-5-Oxo-2,5-dihydrofuran-2-acetate <=> 2-Oxo-2,3-dihydrofuran-5-acetate. Reaction R06990. No gene is listed for this step.
4. 2-Oxo-2,3-dihydrofuran-5-acetate <=> 3-Oxoadipate. 2-Oxo-2,3-dihydrofuran-5-acetate + H2O <=> 3-Oxoadipate (R02991, EC 3.1.1.24). Catalysed by 3-oxoadipate enol-lactonase: C6569_08075, pcaD (C6569_10180).

## Glycogen degradation, glycogen => glucose-6P (module M00855, partly present)
1. Starch <=> D-Glucose 1-phosphate. Starch + Orthophosphate <=> Amylose + D-Glucose 1-phosphate (R02111, EC 2.4.1.1). Catalysed by glycogen phosphorylase: C6569_20555; 4-alpha-glucanotransferase: malQ (C6569_20580).
2. D-Glucose 1-phosphate <=> D-Glucose 6-phosphate (R08639, EC 5.4.2.2). Catalysed by phosphoglucomutase: C6569_13280; phosphomannomutase / phosphoglucomutase: C6569_14430.

## Sulfoquinovose degradation, sulfoglycolytic Embden-Meyerhof pathway, beta-sulfoquinovose => (S)-DHPS (module M01049, partly present)
1. 6-Sulfo-beta-D-quinovose <=> 6-Deoxy-6-sulfo-D-fructose. Reaction R10765. No gene is listed for this step.
2. 6-Deoxy-6-sulfo-D-fructose <=> 6-Deoxy-6-sulfo-D-fructose 1-phosphate. ATP + 6-Deoxy-6-sulfo-D-fructose <=> ADP + 6-Deoxy-6-sulfo-D-fructose 1-phosphate (R10970, EC 2.7.1.184). Catalysed by sulfofructose kinase: C6569_07310.
3. 6-Deoxy-6-sulfo-D-fructose 1-phosphate <=> (2S)-3-Sulfolactaldehyde. Reaction R10760. No gene is listed for this step.
4. (2S)-3-Sulfolactaldehyde <=> (2S)-2,3-Dihydroxypropane-1-sulfonate. (2S)-2,3-Dihydroxypropane-1-sulfonate + NAD+ <=> (2S)-3-Sulfolactaldehyde + NADH + H+ (R10719, EC 1.1.1.373). Catalysed by 4-hydroxybutyrate dehydrogenase / sulfolactaldehyde 3-reductase: C6569_18140.

## Further reactions
* (25R)-3alpha,7alpha,12alpha-Trihydroxy-5beta-cholestan-26-oyl-CoA <=> (25S)-3alpha,7alpha,12alpha-Trihydroxy-5beta-cholestan-26-oyl-CoA (R08734, EC 5.1.99.4). Catalysed by alpha-methylacyl-CoA racemase: C6569_20790.
* (25R)-3alpha,7alpha-Dihydroxy-5beta-cholestanoyl-CoA <=> (25S)-3alpha,7alpha-Dihydroxy-5beta-cholestanoyl-CoA (R08739, EC 5.1.99.4). Catalysed by alpha-methylacyl-CoA racemase: C6569_20790.
* Catechol <=> 2-Hydroxymuconate semialdehyde. Catechol + Oxygen <=> 2-Hydroxymuconate semialdehyde (R00816, EC 1.13.11.2). Catalysed by catechol 2,3-dioxygenase: C6569_17415.
* 4-Methylcatechol <=> 2-Hydroxy-5-methyl-cis,cis-muconic semialdehyde. 4-Methylcatechol + Oxygen <=> 2-Hydroxy-5-methyl-cis,cis-muconic semialdehyde (R05295, EC 1.13.11.2). Catalysed by catechol 2,3-dioxygenase: C6569_17415.
* 3-Oxo-OPC8-CoA <=> OPC6-CoA. OPC6-CoA + Acetyl-CoA <=> CoA + 3-Oxo-OPC8-CoA (R07891, EC 2.3.1.16). Catalysed by acetyl-CoA acyltransferase: C6569_15245, C6569_16235.
* 3-Oxo-OPC6-CoA <=> OPC4-CoA. OPC4-CoA + Acetyl-CoA <=> CoA + 3-Oxo-OPC6-CoA (R07895, EC 2.3.1.16). Catalysed by acetyl-CoA acyltransferase: C6569_15245, C6569_16235.
* 3-Oxo-OPC4-CoA <=> (+)-7-Isojasmonic acid CoA. (+)-7-Isojasmonic acid CoA + Acetyl-CoA <=> CoA + 3-Oxo-OPC4-CoA (R07899, EC 2.3.1.16). Catalysed by acetyl-CoA acyltransferase: C6569_15245, C6569_16235.
* 2-Oxoglutarate <=> L-Glutamate. L-Glutamate + NADP+ + H2O <=> 2-Oxoglutarate + Ammonia + NADPH + H+ (R00248, EC 1.4.1.13). Catalysed by glutamate synthase (NADPH) large chain: C6569_12715; glutamate synthase (NADPH) small chain: gltD (C6569_12720).
* 5'-Methylthioadenosine <=> S-Methyl-5-thio-D-ribose 1-phosphate. 5'-Methylthioadenosine + Orthophosphate <=> Adenine + S-Methyl-5-thio-D-ribose 1-phosphate (R01402, EC 2.4.2.28). Catalysed by 5'-methylthioadenosine phosphorylase: C6569_11685; purine-nucleoside/S-methyl-5'-thioadenosine phosphorylase / adenosine deaminase: pgeF.
* Geranylgeranyl diphosphate <=> Prephytoene diphosphate. 2 Geranylgeranyl diphosphate <=> Diphosphate + Prephytoene diphosphate (R02065, EC 2.5.1.32). Catalysed by 15-cis-phytoene synthase: C6569_07195.
* Prephytoene diphosphate <=> 15-cis-Phytoene. Prephytoene diphosphate <=> Diphosphate + 15-cis-Phytoene (R04218, EC 2.5.1.32). Catalysed by 15-cis-phytoene synthase: C6569_07195.
* Phosphoenolpyruvate <=> Pyruvate. ATP + Pyruvate <=> ADP + Phosphoenolpyruvate (R00200, EC 2.7.1.40). Catalysed by pyruvate kinase: pyk (C6569_12090).
* (5S,6S)-6-Amino-5-hydroxycyclohexa-1,3-diene-1-carboxylate <=> (1R,6S)-6-Amino-5-oxocyclohex-2-ene-1-carboxylate (R09707, EC 5.3.3.17). Catalysed by trans-2,3-dihydro-3-hydroxyanthranilate isomerase: C6569_01150.
* 5-Methylphenazine-1-carboxylate <=> Pyocyanine. 5-Methylphenazine-1-carboxylate + NADH + Oxygen <=> Pyocyanine + NAD+ + CO2 + H2O (R11346, EC 1.14.13.218). Catalysed by 5-methylphenazine-1-carboxylate 1-monooxygenase: C6569_06010, C6569_12535.
* 5-Oxopentanoate <=> Glutarate. 5-Oxopentanoate + NAD+ + H2O <=> Glutarate + NADH + H+ (R02401, EC 1.2.1.20). Catalysed by succinate-semialdehyde dehydrogenase / glutarate-semialdehyde dehydrogenase: C6569_03920.
* Glutaryl-CoA <=> Crotonoyl-CoA. Glutaryl-CoA + Electron-transferring flavoprotein <=> Crotonoyl-CoA + Reduced electron-transferring flavoprotein + CO2 (R02488, EC 1.3.8.6). Catalysed by glutaryl-CoA dehydrogenase: C6569_02875.
* D-Lysine <=> 6-Amino-2-oxohexanoate (R13034). Catalysed by D-lysine oxidase: C6569_10250.
* 2-Phosphoglycolate <=> Glycolate. 2-Phosphoglycolate + H2O <=> Glycolate + Orthophosphate (R01334, EC 3.1.3.18). Catalysed by phosphoglycolate phosphatase: C6569_01735, C6569_02425, C6569_03925, C6569_06305, C6569_07865.
* Glycolate + Oxygen <=> Glyoxylate + Hydrogen peroxide (R00475, EC 1.1.3.15). Catalysed by glycolate dehydrogenase FAD-linked subunit: C6569_21450; glycolate dehydrogenase FAD-binding subunit: C6569_21445; glycolate dehydrogenase iron-sulfur subunit: C6569_21440.
* Glyoxylate + L-Glutamate <=> 2-Oxoglutarate + Glycine. Glycine + 2-Oxoglutarate <=> Glyoxylate + L-Glutamate (R00372, EC 2.6.1.44). Catalysed by alanine-glyoxylate transaminase / serine-glyoxylate transaminase / serine-pyruvate transaminase: C6569_02270, C6569_03530.
* Glyoxylate <=> Glycine. L-Alanine + Glyoxylate <=> Pyruvate + Glycine (R00369, EC 2.6.1.44). Catalysed by alanine-glyoxylate transaminase / serine-glyoxylate transaminase / serine-pyruvate transaminase: C6569_02270, C6569_03530.
* Hydroxypyruvate <=> D-Glycerate. D-Glycerate + NADP+ <=> Hydroxypyruvate + NADPH + H+ (R01392, EC 1.1.1.79, 1.1.1.81). Catalysed by glyoxylate/hydroxypyruvate reductase: C6569_12600, C6569_14835.
* D-Ribulose 1-phosphate <=> Glycerone phosphate. D-Ribulose 1-phosphate <=> Glycerone phosphate + Glycolaldehyde (R12696, EC 4.1.2.17). Catalysed by L-fuculose-phosphate aldolase: C6569_16855.
* (GlcN)1 (Ino(acyl)-P)1 (Man)2 (EtN)1 (P)1 <=> (GlcN)1 (Ino(acyl)-P)1 (Man)3 (EtN)1 (P)1. Dolichyl phosphate D-mannose + G00148 <=> Dolichyl phosphate + G00149 (R05922, EC 2.4.1.-). Catalysed by GPI mannosyltransferase 3: C6569_11095.
* Demethylmenaquinol <=> Menaquinol. Demethylmenaquinol + S-Adenosyl-L-methionine <=> Menaquinol + S-Adenosyl-L-homocysteine (R09736, EC 2.1.1.163). Catalysed by demethylmenaquinone methyltransferase / 2-methoxy-6-polyprenyl-1,4-benzoquinol methylase: C6569_15570.
* UDP-glucose <=> UDP-glucuronate. UDP-glucose + H2O + 2 NAD+ <=> UDP-glucuronate + 2 NADH + 2 H+ (R00286, EC 1.1.1.22). Catalysed by UDPglucose 6-dehydrogenase: C6569_10770.
* trans-Cinnamate <=> cis-3-(3-Carboxyethenyl)-3,5-cyclohexadiene-1,2-diol. trans-Cinnamate + Oxygen + NADH + H+ <=> cis-3-(3-Carboxyethenyl)-3,5-cyclohexadiene-1,2-diol + NAD+ (R06783, EC 1.14.12.19). Catalysed by 3-phenylpropionate/trans-cinnamate dioxygenase ferredoxin reductase component: C6569_17625.
* trans-3-Hydroxycinnamate <=> trans-2,3-Dihydroxycinnamate. trans-3-Hydroxycinnamate + Oxygen + NADH + H+ <=> trans-2,3-Dihydroxycinnamate + H2O + NAD+ (R06787, EC 1.14.13.127). Catalysed by 3-(3-hydroxy-phenyl)propionate hydroxylase: C6569_04785.
* 2-(1,2-Epoxy-1,2-dihydrophenyl)acetyl-CoA <=> 2-Oxepin-2(3H)-ylideneacetyl-CoA (R09837, EC 5.3.3.18). Catalysed by 2-(1,2-epoxy-1,2-dihydrophenyl)acetyl-CoA isomerase: C6569_18260, C6569_20795.
* 3-Oxo-5,6-dehydrosuberyl-CoA <=> 5-Carboxy-2-pentenoyl-CoA. 3-Oxo-5,6-dehydrosuberyl-CoA + CoA <=> 5-Carboxy-2-pentenoyl-CoA + Acetyl-CoA (R09839, EC 2.3.1.223). Catalysed by 2-(1,2-epoxy-1,2-dihydrophenyl)acetyl-CoA isomerase: C6569_18260, C6569_20795.
* 5-Carboxy-2-pentenoyl-CoA <=> (3S)-3-Hydroxyadipyl-CoA. 5-Carboxy-2-pentenoyl-CoA + H2O <=> (3S)-3-Hydroxyadipyl-CoA (R06942, EC 4.2.1.17). Catalysed by enoyl-CoA hydratase: C6569_15720; 3-hydroxyacyl-CoA dehydrogenase / enoyl-CoA hydratase / 3-hydroxybutyryl-CoA epimerase: C6569_15460.
* (3S)-3-Hydroxyadipyl-CoA <=> 3-Oxoadipyl-CoA. (3S)-3-Hydroxyadipyl-CoA + NAD+ <=> 3-Oxoadipyl-CoA + NADH + H+ (R06941, EC 1.1.1.157, 1.1.1.35). Catalysed by 3-hydroxybutyryl-CoA dehydrogenase: C6569_16750; 3-hydroxyacyl-CoA dehydrogenase / enoyl-CoA hydratase / 3-hydroxybutyryl-CoA epimerase: C6569_15460.
* 3-Oxoadipyl-CoA <=> Succinyl-CoA. Succinyl-CoA + Acetyl-CoA <=> CoA + 3-Oxoadipyl-CoA (R00829, EC 2.3.1.16). Catalysed by acetyl-CoA acyltransferase: C6569_15245, C6569_16235.
* Coproporphyrin III <=> Fe-coproporphyrin III. Fe-coproporphyrin III + 2 H+ <=> Coproporphyrin III + Fe2+ (R11329, EC 4.99.1.9). Catalysed by protoporphyrin/coproporphyrin ferrochelatase: C6569_19865.
* (Z)-But-2-ene-1,2,3-tricarboxylate <=> (2S,3R)-3-Hydroxybutane-1,2,3-tricarboxylate. (2S,3R)-3-Hydroxybutane-1,2,3-tricarboxylate <=> (Z)-But-2-ene-1,2,3-tricarboxylate + H2O (R04425, EC 4.2.1.99). Catalysed by aconitate hydratase A / 2-methylisocitrate dehydratase: acnA.
* L-Galactose <=> L-Galactono-1,4-lactone. L-Galactose + NAD+ <=> L-Galactono-1,4-lactone + NADH + H+ (R07675, EC 1.1.1.122). Catalysed by D-threo-aldose 1-dehydrogenase: C6569_04455.
* Oxaloacetate <=> L-Aspartate. L-Aspartate + 2-Oxoglutarate <=> Oxaloacetate + L-Glutamate (R00355, EC 2.6.1.1). Catalysed by aspartate aminotransferase: C6569_11610.
* Glycine <=> 5-Aminolevulinate. Succinyl-CoA + Glycine <=> 5-Aminolevulinate + CoA + CO2 (R00830, EC 2.3.1.37). Catalysed by 5-aminolevulinate synthase: hemA (C6569_19205).
* Sirohydrochlorin <=> Siroheme. Siroheme + 2 H+ <=> Fe2+ + Sirohydrochlorin (R02864, EC 4.99.1.4). Catalysed by uroporphyrin-III C-methyltransferase / precorrin-2 dehydrogenase / sirohydrochlorin ferrochelatase: cobA.
* N-Acetyl-L-citrulline <=> L-Citrulline. N-Acetyl-L-citrulline + H2O <=> Acetate + L-Citrulline (R09107, EC 3.5.1.16). Catalysed by acetylornithine deacetylase: C6569_04755, C6569_04760, argE.
* Anthraniloyl-CoA <=> 2-Methylquinolin-4-ol. Anthraniloyl-CoA + 2 Malonyl-CoA <=> 2-Methylquinolin-4-ol + 3 CO2 + 3 CoA (R12049, EC 2.3.1.-). Catalysed by acyl carrier protein: C6569_00990, C6569_05310.
* Indoleglycerol phosphate <=> Indole. Indoleglycerol phosphate <=> Indole + D-Glyceraldehyde 3-phosphate (R02340, EC 4.2.1.20). Catalysed by tryptophan synthase alpha chain: C6569_03575; tryptophan synthase beta chain: trpB.
* Acetate <=> Acetyl-CoA. ATP + Acetate + CoA <=> AMP + Diphosphate + Acetyl-CoA (R00235, EC 6.2.1.1). Catalysed by acetyl-CoA synthetase: C6569_14520, acs (C6569_17755).
* L-Gulonate <=> L-Gulono-1,4-lactone. L-Gulono-1,4-lactone + H2O <=> L-Gulonate (R02933, EC 3.1.1.17). Catalysed by gluconolactonase: C6569_12940, C6569_13560, C6569_16130.
* 5,10-Methylenetetrahydrofolate <=> 5-Methyltetrahydrofolate. 5-Methyltetrahydrofolate + NAD+ <=> 5,10-Methylenetetrahydrofolate + NADH + H+ (R07168, EC 1.5.1.54). Catalysed by methylenetetrahydrofolate reductase (NADH): metF (C6569_11115).
* 2-Dehydro-3-deoxy-D-galactonate <=> 2-Dehydro-3-deoxy-6-phospho-D-galactonate. ATP + 2-Dehydro-3-deoxy-D-galactonate <=> ADP + 2-Dehydro-3-deoxy-6-phospho-D-galactonate (R03387, EC 2.7.1.58). Catalysed by 2-dehydro-3-deoxygalactonokinase: C6569_21585.
* 2-trans,6-trans-Farnesal <=> Farnesoic acid. 2-trans,6-trans-Farnesal + NAD+ + H2O <=> Farnesoic acid + NADH + H+ (R08146, EC 1.2.1.3). Catalysed by aldehyde dehydrogenase (NAD+): C6569_11725, C6569_18930.
* (S)-Malate <=> Glyoxylate. (S)-Malate + CoA <=> Acetyl-CoA + H2O + Glyoxylate (R00472, EC 2.3.3.9). Catalysed by malate synthase: C6569_21415.
* Maleic acid <=> Fumarate (R01087, EC 5.2.1.1). Catalysed by maleate isomerase: C6569_02925.
* L-Threonine <=> 2-Oxobutanoate. L-Threonine <=> 2-Oxobutanoate + Ammonia (R00996, EC 4.3.1.19). Catalysed by threonine dehydratase: C6569_04095, C6569_05920, C6569_16370, C6569_18280, ilvA.
* Ammonia <=> L-Glutamine. ATP + L-Glutamate + Ammonia <=> ADP + Orthophosphate + L-Glutamine (R00253, EC 6.3.1.2). Catalysed by glutamine synthetase: glnA (C6569_09370), C6569_19680.
* (2R)-3-Sulfolactate <=> 3-Sulfopyruvate. (2R)-3-Sulfolactate + NAD+ <=> 3-Sulfopyruvate + NADH + H+ (R07136, EC 1.1.1.37). Catalysed by malate dehydrogenase: mdh.
* D-Glucuronate <=> D-Fructuronate (R01482, EC 5.3.1.12). Catalysed by glucuronate isomerase: C6569_16550.
* 3-Oxopropanoate <=> Acetyl-CoA. 3-Oxopropanoate + CoA + NAD+ <=> Acetyl-CoA + CO2 + NADH + H+ (R00705, EC 1.2.1.18, 1.2.1.27). Catalysed by malonate-semialdehyde dehydrogenase (acetylating) / methylmalonate-semialdehyde dehydrogenase: mmsA (C6569_06790).
* 3-Oxopropanoate <=> Acetyl-CoA. 3-Oxopropanoate + CoA + NADP+ <=> Acetyl-CoA + CO2 + NADPH + H+ (R00706, EC 1.2.1.18). Catalysed by malonate-semialdehyde dehydrogenase (acetylating) / methylmalonate-semialdehyde dehydrogenase: mmsA.
* O-Phospho-L-homoserine <=> L-Threonine. O-Phospho-L-homoserine + H2O <=> L-Threonine + Orthophosphate (R01466, EC 4.2.3.1). Catalysed by threonine synthase: C6569_01730.
* D-Galacturonate <=> D-Tagaturonate (R01983, EC 5.3.1.12). Catalysed by glucuronate isomerase: C6569_16550.
* Acetoacetate <=> (R)-3-Hydroxybutanoate. (R)-3-Hydroxybutanoate + NAD+ <=> Acetoacetate + NADH + H+ (R01361, EC 1.1.1.30). Catalysed by 3-hydroxybutyrate dehydrogenase: C6569_20760.
* (Z)-3-Ureidoacrylate peracid <=> (Z)-3-Peroxyaminoacrylate. (Z)-3-Ureidoacrylate peracid + H2O <=> (Z)-3-Peroxyaminoacrylate + Carbamate (R09947, EC 3.5.1.110). Catalysed by ureidoacrylate peracid hydrolase: C6569_04730.
* 3-Aminopropanal <=> beta-Alanine. 3-Aminopropanal + NAD+ + H2O <=> beta-Alanine + NADH + H+ (R00904, EC 1.2.1.3). Catalysed by aldehyde dehydrogenase (NAD+): C6569_11725, C6569_18930.
* D-Glucose 1-phosphate <=> CDP-glucose. CTP + D-Glucose 1-phosphate <=> Diphosphate + CDP-glucose (R00956, EC 2.7.7.33). Catalysed by glucose-1-phosphate cytidylyltransferase: C6569_02385, rfbF (C6569_13500).
* UDP-2-acetamido-2-deoxy-alpha-D-ribo-hex-3-uluronate <=> UDP-2-acetamido-3-amino-2,3-dideoxy-alpha-D-glucuronate. UDP-2-acetamido-2-deoxy-alpha-D-ribo-hex-3-uluronate + L-Glutamate <=> UDP-2-acetamido-3-amino-2,3-dideoxy-alpha-D-glucuronate + 2-Oxoglutarate (R10141, EC 2.6.1.98). Catalysed by UDP-2-acetamido-2-deoxy-ribo-hexuluronate aminotransferase: C6569_10930.
* 1D-myo-Inositol 3-phosphate <=> myo-Inositol. 1D-myo-Inositol 3-phosphate + H2O <=> myo-Inositol + Orthophosphate (R01187, EC 3.1.3.25). Catalysed by myo-inositol-1(or 4)-monophosphatase: C6569_03700, C6569_18555.
* N4-Acetylaminobutanal <=> 4-Acetamidobutanoate. N4-Acetylaminobutanal + NAD+ + H2O <=> 4-Acetamidobutanoate + NADH + H+ (R05050, EC 1.2.1.3). Catalysed by aldehyde dehydrogenase (NAD+): C6569_11725, C6569_18930.
* Sulfate <=> Adenylyl sulfate. ATP + Sulfate <=> Diphosphate + Adenylyl sulfate (R00529, EC 2.7.7.4). Catalysed by bifunctional enzyme CysN/CysC: cysC (C6569_10860); sulfate adenylyltransferase subunit 2: C6569_10855.
* Adenylyl sulfate <=> 3'-Phosphoadenylyl sulfate. ATP + Adenylyl sulfate <=> ADP + 3'-Phosphoadenylyl sulfate (R00509, EC 2.7.1.25). Catalysed by bifunctional enzyme CysN/CysC: cysC.
* Sulfite <=> Hydrogen sulfide. Hydrogen sulfide + 3 NADP+ + 3 H2O <=> Sulfite + 3 NADPH + 3 H+ (R00858, EC 1.8.1.2). Catalysed by sulfite reductase (NADPH) flavoprotein alpha-component: C6569_07425.
* 1-Acyl-sn-glycerol 3-phosphate <=> Phosphatidate. Phosphatidate + CoA <=> 1-Acyl-sn-glycerol 3-phosphate + Acyl-CoA (R02241, EC 2.3.1.51). Catalysed by 1-acyl-sn-glycerol-3-phosphate acyltransferase: C6569_15655, C6569_17225.
* (S)-1-Pyrroline-5-carboxylate <=> L-Proline. L-Proline + NAD+ <=> (S)-1-Pyrroline-5-carboxylate + NADH + H+ (R01248, EC 1.5.1.2). Catalysed by pyrroline-5-carboxylate reductase: C6569_07000.
* dTDP-4-amino-4,6-dideoxy-D-glucose <=> dTDP-4-acetamido-4,6-dideoxy-D-glucose. Acetyl-CoA + dTDP-4-amino-4,6-dideoxy-D-glucose <=> CoA + dTDP-4-acetamido-4,6-dideoxy-D-glucose (R10174, EC 2.3.1.209). Catalysed by dTDP-4-amino-4,6-dideoxy-D-glucose acyltransferase: C6569_10870.
* Prephenate <=> Phenylpyruvate. Prephenate <=> Phenylpyruvate + H2O + CO2 (R01373, EC 4.2.1.51). Catalysed by prephenate dehydratase: C6569_16505.
* Phenylpyruvate <=> L-Phenylalanine. L-Phenylalanine + 2-Oxoglutarate <=> Phenylpyruvate + L-Glutamate (R00694, EC 2.6.1.1, 2.6.1.9). Catalysed by aspartate aminotransferase: C6569_11610; histidinol-phosphate aminotransferase: C6569_20985.
* Prephenate <=> 3-(4-Hydroxyphenyl)pyruvate. Prephenate + NAD+ <=> 3-(4-Hydroxyphenyl)pyruvate + CO2 + NADH + H+ (R01728, EC 1.3.1.12). Catalysed by cyclohexadieny/prephenate dehydrogenase: C6569_20980.
* L-Arogenate <=> L-Tyrosine. L-Arogenate + NAD+ <=> L-Tyrosine + CO2 + NADH + H+ (R00732, EC 1.3.1.43). Catalysed by cyclohexadieny/prephenate dehydrogenase: C6569_20980.
* L-Arogenate <=> L-Phenylalanine. L-Arogenate <=> L-Phenylalanine + H2O + CO2 (R00691, EC 4.2.1.51). Catalysed by prephenate dehydratase: C6569_16505.
* L-Ornithine <=> Putrescine. L-Ornithine <=> Putrescine + CO2 (R00670, EC 4.1.1.17). Catalysed by ornithine decarboxylase: C6569_14195.
* Nitrate <=> Nitrite. Nitrate + Hydroquinone <=> Nitrite + Quinone + H2O (R09497, EC 1.7.5.1). Catalysed by nitrate reductase / nitrite oxidoreductase, alpha subunit: C6569_15830; nitrate reductase / nitrite oxidoreductase, beta subunit: narH; nitrate reductase gamma subunit: narI.
* Hexadecanoic acid <=> Palmitoyl-CoA. ATP + Hexadecanoic acid + CoA <=> AMP + Palmitoyl-CoA + Diphosphate (R01280, EC 6.2.1.3). Catalysed by long-chain-fatty-acid---CoA ligase: pimA (C6569_07450), C6569_11450, C6569_12490, C6569_13740, C6569_14300, C6569_15775, C6569_18345, C6569_19000, C6569_20870.
* Ubiquinone + NADH + H+ => Ubiquinol + NAD+. Ubiquinone + NADH + H+ + 4 H+ <=> Ubiquinol + NAD+ + 4 H+ (R11945, EC 7.1.1.2). Catalysed by NADH-quinone oxidoreductase subunit A: C6569_09295; NADH-quinone oxidoreductase subunit B: C6569_09290; NADH-quinone oxidoreductase subunit C: C6569_09280; NADH-quinone oxidoreductase subunit D: C6569_09275; NADH-quinone oxidoreductase subunit E: C6569_09270; NADH-quinone oxidoreductase subunit F: C6569_09260; NADH-quinone oxidoreductase subunit G: C6569_09245; NADH-quinone oxidoreductase subunit H: C6569_09240; NADH-quinone oxidoreductase subunit I: C6569_09230; NADH-quinone oxidoreductase subunit J: C6569_09225; NADH-quinone oxidoreductase subunit K: C6569_09220; NADH-quinone oxidoreductase subunit L: C6569_09215; NADH-quinone oxidoreductase subunit M: C6569_09210; NADH-quinone oxidoreductase subunit N: C6569_09205.
* D-Ribose 5-phosphate <=> 5-Phospho-alpha-D-ribose 1-diphosphate. ATP + D-Ribose 5-phosphate <=> AMP + 5-Phospho-alpha-D-ribose 1-diphosphate (R01049, EC 2.7.6.1). Catalysed by ribose-phosphate pyrophosphokinase: C6569_06745.
